Gut microbiome atlas model msp_0331: Fatty acid biosynthesis
Organism: Oscillibacter sp. KLE 1728 & KLE 1745 & sp. PEA192 / Oscillospiraceae VE202-24 (metagenomic species pangenome msp_0331)
44 reactions.
The model file names no subsystems; reactions are grouped by the subsystem or pathway that their identifiers have in BiGG, VMH, KEGG or MetaCyc, so a group may be only a fragment of its pathway.

reaction | equation | compartment | EC | gene rule | PMID
rxn00533: Acetyl-CoA:carbon-dioxide ligase (ADP-forming) | ATP + Acetyl-CoA + H2CO3 <-> ADP + Phosphate + H+ + Malonyl-CoA | cytosol | 6.4.1.2 | - | -
rxn05465: malonyl-ACP:[acyl-carrier-protein] transferase | Malonyl-CoA + ACP <-> CoA + Malonyl-acyl-carrierprotein- | cytosol | 2.3.1.0, 2.3.1.39, 2.3.1.85, 2.3.1.86 | - | -
rxn05343: Octanoyl-[acyl-carrier protein]:malonyl-[acyl-carrier-protein] | H+ + Octanoyl-ACP + Malonyl-acyl-carrierprotein- -> CO2 + 3-oxodecanoyl-acp + ACP | cytosol | 2.3.1.41, 2.3.1.85, 2.3.1.86, 2.3.1.179, 2.3.1.180 | - | -
rxn05338: (3R)-3-Hydroxydecanoyl-[acyl-carrier-protein]:NADP+ oxidoreductase | NADPH + H+ + 3-oxodecanoyl-acp -> NADP + (R)-3-Hydroxydecanoyl-[acyl-carrier protein] | cytosol | 1.1.1.100, 2.3.1.85, 2.3.1.86 | - | -
rxn05333: (3R)-3-Hydroxybutanoyl-[acyl-carrier-protein] hydro-lyase | (R)-3-Hydroxydecanoyl-[acyl-carrier protein] <-> H2O + (2E)-Decenoyl-[acp] | cytosol | 2.3.1.85, 2.3.1.86, 4.2.1.58, 4.2.1.60, 4.2.1.61 | - | -
rxn05327: Decanoyl-[acyl-carrier protein]:malonyl-CoA | NADH + H+ + (2E)-Decenoyl-[acp] -> NAD + Decanoyl-ACP | cytosol | 1.3.1.9, 2.3.1.86 | - | -
rxn05348: Decanoyl-[acyl-carrier protein]:malonyl-[acyl-carrier-protein] | H+ + Decanoyl-ACP + Malonyl-acyl-carrierprotein- -> CO2 + 3-oxododecanoyl-acp + ACP | cytosol | 2.3.1.41, 2.3.1.85, 2.3.1.86, 2.3.1.179, 2.3.1.180 | - | -
rxn05340: (3R)-3-Hydroxydodecanoyl-[acyl-carrier-protein]:NADP+ oxidoreductase | NADPH + H+ + 3-oxododecanoyl-acp -> NADP + D-3-Hydroxydodecanoyl-[acp] | cytosol | 1.1.1.100, 2.3.1.85, 2.3.1.86 | - | -
rxn05331: (3R)-3-Hydroxybutanoyl-[acyl-carrier-protein] hydro-lyase | D-3-Hydroxydodecanoyl-[acp] <-> H2O + (2E)-Dodecenoyl-[acp] | cytosol | 2.3.1.85, 2.3.1.86, 4.2.1.58, 4.2.1.60, 4.2.1.61 | - | -
rxn05324: Dodecanoyl-[acyl-carrier protein]:malonyl-CoA | NADH + H+ + (2E)-Dodecenoyl-[acp] -> NAD + Dodecanoyl-ACP | cytosol | 1.3.1.9, 2.3.1.86 | - | -
rxn05345: dodecanoyl-[acyl-carrier-protein]:malonyl-[acyl-carrier-protein] | H+ + Dodecanoyl-ACP + Malonyl-acyl-carrierprotein- -> CO2 + 3-oxotetradecanoyl-acp + ACP | cytosol | 2.3.1.41, 2.3.1.85, 2.3.1.86, 2.3.1.179, 2.3.1.180 | - | -
rxn05342: (3R)-3-Hydroxytetradecanoyl-[acyl-carrier-protein]:NADP+ | NADPH + H+ + 3-oxotetradecanoyl-acp -> NADP + HMA | cytosol | 1.1.1.100, 2.3.1.85, 2.3.1.86 | - | -
rxn05335: (3R)-3-Hydroxypalmitoyl-[acyl-carrier-protein] hydro-lyase | HMA <-> H2O + (2E)-Tetradecenoyl-[acp] | cytosol | 2.3.1.85, 2.3.1.86, 4.2.1.61 | - | -
rxn05323: Tetradecanoyl-[acyl-carrier protein]:malonyl-CoA | NADH + H+ + (2E)-Tetradecenoyl-[acp] -> NAD + Myristoyl-ACP | cytosol | 1.3.1.9, 2.3.1.86 | - | -
rxn05344: Tetradecanoyl-[acyl-carrier protein]:malonyl-[acyl-carrier-protein] | H+ + Myristoyl-ACP + Malonyl-acyl-carrierprotein- -> CO2 + 3-oxohexadecanoyl-acp + ACP | cytosol | 2.3.1.41, 2.3.1.85, 2.3.1.86, 2.3.1.179, 2.3.1.180 | - | -
rxn05336: (3R)-3-Hydroxypalmitoyl-[acyl-carrier-protein]:NADP+ oxidoreductase | NADPH + H+ + 3-oxohexadecanoyl-acp -> NADP + R-3-hydroxypalmitoyl-acyl-carrierprotein- | cytosol | 1.1.1.100, 2.3.1.85, 2.3.1.86 | - | -
rxn05332: (3R)-3-Hydroxypalmitoyl-[acyl-carrier-protein] hydro-lyase | R-3-hydroxypalmitoyl-acyl-carrierprotein- <-> H2O + (2E)-Hexadecenoyl-[acp] | cytosol | 2.3.1.85, 2.3.1.86, 4.2.1.61 | - | -
rxn05328: Hexadecanoyl-[acyl-carrier protein]:malonyl-CoA | NADH + H+ + (2E)-Hexadecenoyl-[acp] -> NAD + hexadecanoyl-acp | cytosol | 1.3.1.9, 2.3.1.86 | - | -
rxn05354: Hexadecanoyl-[acyl-carrier protein:malonyl-CoA | NADPH + H+ + (2E)-Hexadecenoyl-[acp] -> NADP + hexadecanoyl-acp | cytosol | 1.3.1.10, 2.3.1.85 | - | -
rxn05351: Tetradecanoyl-[acyl-carrier protein]:malonyl-CoA | NADPH + H+ + (2E)-Tetradecenoyl-[acp] -> NADP + Myristoyl-ACP | cytosol | 1.3.1.10, 2.3.1.85 | - | -
rxn06556: Dodecanoyl-[acyl-carrier-protein] hydrolase | H2O + Dodecanoyl-ACP -> H+ + ddca + ACP | cytosol | 3.1.2.21, 3.1.2.14 | - | -
rxn05355: Dodecanoyl-[acyl-carrier protein]: malonyl-CoA | NADPH + H+ + (2E)-Dodecenoyl-[acp] -> NADP + Dodecanoyl-ACP | cytosol | 1.3.1.10, 2.3.1.85 | - | -
rxn08433: fatty-acyl-ACP hydrolase | H2O + Decanoyl-ACP -> H+ + Decanoate + ACP | cytosol | 3.1.2.14, 3.1.2.- | - | -
rxn05356: Decanoyl-[acyl-carrier protein]:malonyl-CoA | NADPH + H+ + (2E)-Decenoyl-[acp] -> NADP + Decanoyl-ACP | cytosol | 1.3.1.10, 2.3.1.85 | - | -
rxn05346: butyryl-[acyl-carrier protein]:malonyl-[acyl-carrier-protein] | H+ + Butyryl-ACP + Malonyl-acyl-carrierprotein- -> CO2 + 3-Oxohexanoyl-[acp] + ACP | cytosol | 2.3.1.41, 2.3.1.85, 2.3.1.86, 2.3.1.179, 2.3.1.180 | - | -
rxn05337: (3R)-3-Hydroxyhexanoyl-[acyl-carrier-protein]:NADP+ oxidoreductase | NADPH + H+ + 3-Oxohexanoyl-[acp] -> NADP + D-3-Hydroxyhexanoyl-[acp] | cytosol | 1.1.1.100, 2.3.1.85, 2.3.1.86 | - | -
rxn05330: (3R)-3-Hydroxybutanoyl-[acyl-carrier-protein] hydro-lyase | D-3-Hydroxyhexanoyl-[acp] <-> H2O + (2E)-Hexenoyl-[acp] | cytosol | 2.3.1.85, 2.3.1.86, 4.2.1.58 | - | -
rxn05326: Hexanoyl-[acyl-carrier protein]:malonyl-CoA | NADH + H+ + (2E)-Hexenoyl-[acp] -> NAD + Hexanoyl-ACP | cytosol | 1.3.1.9, 2.3.1.86 | - | -
rxn05350: hexanoyl-[acyl-carrier protein]:malonyl-[acyl-carrier-protein] | H+ + Hexanoyl-ACP + Malonyl-acyl-carrierprotein- -> CO2 + 3-oxooctanoyl-acp + ACP | cytosol | 2.3.1.41, 2.3.1.85, 2.3.1.86, 2.3.1.179, 2.3.1.180 | - | -
rxn05341: (3R)-3-Hydroxyoctanoyl-[acyl-carrier-protein]:NADP+ oxidoreductase | NADPH + H+ + 3-oxooctanoyl-acp -> NADP + (R)-3-Hydroxyoctanoyl-[acyl-carrier protein] | cytosol | 1.1.1.100, 2.3.1.85, 2.3.1.86 | - | -
rxn05334: (3R)-3-Hydroxybutanoyl-[acyl-carrier-protein] hydro-lyase | (R)-3-Hydroxyoctanoyl-[acyl-carrier protein] <-> H2O + (2E)-Octenoyl-[acp] | cytosol | 2.3.1.85, 2.3.1.86, 4.2.1.58, 4.2.1.59, 4.2.1.61 | - | -
rxn05325: Octanoyl-[acyl-carrier protein]:malonyl-CoA | NADH + H+ + (2E)-Octenoyl-[acp] -> NAD + Octanoyl-ACP | cytosol | 1.3.1.9, 2.3.1.86 | - | -
rxn08438: fatty-acyl-ACP hydrolase | H2O + Octanoyl-ACP -> H+ + octanoate + ACP | cytosol | 3.1.2.14, 3.1.2.- | - | -
rxn05352: Octanoyl-[acyl-carrier protein]:malonyl-CoA | NADPH + H+ + (2E)-Octenoyl-[acp] -> NADP + Octanoyl-ACP | cytosol | 1.3.1.10, 2.3.1.85 | - | -
rxn05357: Hexanoyl-[acyl-carrier protein]:oxoacyl- and enoyl-reducing and | NADPH + H+ + (2E)-Hexenoyl-[acp] -> NADP + Hexanoyl-ACP | cytosol | 1.3.1.10, 2.3.1.85 | - | -
rxn05347: Acyl-[acyl-carrier-protein]:malonyl-[acyl-carrier-protein] | H+ + Malonyl-acyl-carrierprotein- + Acetyl-ACP -> CO2 + Acetoacetyl-ACP + ACP | cytosol | 2.3.1.41, 2.3.1.85, 2.3.1.86, 2.3.1.179, 2.3.1.180 | - | -
rxn05339: (3R)-3-Hydroxybutanoyl-[acyl-carrier protein]:NADP+ oxidoreductase | NADP + (R)-3-Hydroxybutanoyl-[acyl-carrier protein] <-> NADPH + H+ + Acetoacetyl-ACP | cytosol | 1.1.1.100, 2.3.1.85, 2.3.1.86 | - | -
rxn00947: Palmitate:CoA ligase (AMP-forming) | ATP + CoA + H+ + Palmitate -> PPi + AMP + Palmitoyl-CoA | cytosol | 6.2.1.3 | - | -
rxn05329: (3R)-3-Hydroxybutanoyl-[acyl-carrier-protein] hydro-lyase | (R)-3-Hydroxybutanoyl-[acyl-carrier protein] <-> H2O + But-2-enoyl-[acyl-carrier protein] | cytosol | 4.2.1.58 | - | -
rxn05322: Butyryl-[acyl-carrier protein]:malonyl-CoA | NADH + H+ + But-2-enoyl-[acyl-carrier protein] -> NAD + Butyryl-ACP | cytosol | 1.3.1.9, 2.3.1.86 | - | -
rxn05353: Butyryl-[acyl-carrier protein]:malonyl-CoA | NADPH + H+ + But-2-enoyl-[acyl-carrier protein] -> NADP + Butyryl-ACP | cytosol | 1.3.1.10 | - | -
rxn07577: 3oxoacyl-acp reductase (c18:0) | NADPH + H+ + 3-Oxostearoyl-[acp] -> NADP + 3-Hydroxystearoyl-[acp] | cytosol | 1.1.1.100 | - | -
rxn07578: 3hydroxyacyl-acp dehydratase (c18:0) | H2O + (2E)-Octadecenoyl-[acp] -> 3-Hydroxystearoyl-[acp] | cytosol | 4.2.1.- | - | -
rxn07579 | NADH + H+ + (2E)-Octadecenoyl-[acp] -> NAD + Stearoyl-[acyl-carrier protein] | cytosol | 1.3.1.- | - | -